Pentose phosphate pathway in Erwinia amylovora CFBP1430
Subsystem of Erwinia_amylovora_CFBP1430_SEED_model (roschlec/phdproject), a genome-scale metabolic model of Erwinia amylovora CFBP1430. It holds 19 reactions and 42 genes.
The model file names no subsystems; reactions are grouped by the subsystem or pathway that their identifiers have in BiGG, VMH, KEGG or MetaCyc, so a group may be only a fragment of its pathway.

reaction | equation | compartment | EC | gene rule | PMID
beta-D-Glucose:NAD+ 1-oxoreductase | NAD + beta-D-Glucose <-> NADH + H+ + Gluconolactone | cytosol_0 | 1.1.1.118, 1.1.1.47 | (fig|665029.12.peg.3218 or fig|665029.12.peg.6972) or (fig|665029.12.peg.6972 or fig|665029.12.peg.3218) | -
beta-D-Glucose:NADP+ 1-oxoreductase | NADP + beta-D-Glucose <-> NADPH + H+ + Gluconolactone | cytosol_0 | 1.1.1.119, 1.1.1.47 | (fig|665029.12.peg.6972 or fig|665029.12.peg.3218) or (fig|665029.12.peg.6972 or fig|665029.12.peg.3218) | -
D-Glucono-1,5-lactone lactonohydrolase | H2O + Gluconolactone -> H+ + GLCN | cytosol_0 | 3.1.1.17 | fig|665029.12.peg.7290 or fig|665029.12.peg.3536 | -
D-Gluconate:(acceptor) 2-oxidoreductase | FAD + H+ + GLCN <-> 2-Dehydro-D-gluconate + FADH2 | cytosol_0 | 1.1.99.3 | (fig|665029.12.peg.6995 or fig|665029.12.peg.3241) or (fig|665029.12.peg.3242 or fig|665029.12.peg.6996) or (fig|665029.12.peg.3240 or fig|665029.12.peg.6994) | -
ATP:D-Gluconate 6-phosphotransferase | ATP + GLCN <-> ADP + H+ + 6-Phospho-D-gluconate | cytosol_0 | 2.7.1.12 | (fig|665029.12.peg.3445 or fig|665029.12.peg.7199) or (fig|665029.12.peg.7199 or fig|665029.12.peg.3445) | -
6-Phospho-D-gluconate:NADP+ 2-oxidoreductase (decarboxylating) | NADP + 6-Phospho-D-gluconate -> NADPH + CO2 + D-Ribulose5-phosphate | cytosol_0 | 1.1.1.351, 1.1.1.44 | fig|665029.12.peg.2206 or fig|665029.12.peg.5960 | -
D ribose 5 phosphate aldose ketose isomerase | ribose-5-phosphate <-> D-Ribulose5-phosphate | cytosol_0 | 5.3.1.6 | fig|665029.12.peg.4387 or fig|665029.12.peg.633 | -
D-Ribulose-5-phosphate 3-epimerase | D-Ribulose5-phosphate <-> D-Xylulose5-phosphate | cytosol_0 | 5.1.3.1 | fig|665029.12.peg.3404 or fig|665029.12.peg.7158 | -
Sedoheptulose 7 phosphate D glyceraldehyde 3 phosphate glycolaldehyde transferase | Glyceraldehyde3-phosphate + Sedoheptulose7-phosphate <-> ribose-5-phosphate + D-Xylulose5-phosphate | cytosol_0 | 2.2.1.1 | fig|665029.12.peg.4373 or fig|665029.12.peg.2492 or fig|665029.12.peg.619 or fig|665029.12.peg.6246 | -
ATP:D-ribose 5-phosphotransferase | ATP + D-Ribose <-> ADP + H+ + ribose-5-phosphate | cytosol_0 | 2.7.1.15 | fig|665029.12.peg.3775 or fig|665029.12.peg.21 | -
ATP D ribose 5 phosphate diphosphotransferase | ATP + ribose-5-phosphate <-> AMP + H+ + PRPP | cytosol_0 | 2.7.6.1 | fig|665029.12.peg.5338 or fig|665029.12.peg.1584 | -
D-Ribose 1,5-phosphomutase | Ribose 1-phosphate <-> ribose-5-phosphate | cytosol_0 | 5.4.2.2, 5.4.2.7 | fig|665029.12.peg.6716 or fig|665029.12.peg.2962 | -
ATP R glycerate 2 phosphotransferase | ATP + Glycerate <-> ADP + H+ + 2-Phospho-D-glycerate | cytosol_0 | 2.7.1.-, 2.7.1.165, 2.7.1.31 | fig|665029.12.peg.1698 or fig|665029.12.peg.5452 or fig|665029.12.peg.1697 or fig|665029.12.peg.5451 | -
2-Deoxy-D-ribose 1-phosphate 1,5-phosphomutase | deoxyribose-1-phosphate <-> deoxyribose-5-phosphate | cytosol_0 | 5.4.2.7 | fig|665029.12.peg.6716 or fig|665029.12.peg.2962 | -
2 deoxy D ribose 5 phosphate acetaldehyde lyase D glyceraldehyde 3 phosphate forming | deoxyribose-5-phosphate <-> Acetaldehyde + Glyceraldehyde3-phosphate | cytosol_0 | 4.1.2.4 | fig|665029.12.peg.2965 or fig|665029.12.peg.6719 | -
sedoheptulose 7 phosphate D glyceraldehyde 3 phosphate glyceronetransferase | Glyceraldehyde3-phosphate + Sedoheptulose7-phosphate <-> D-fructose-6-phosphate + D-Erythrose4-phosphate | cytosol_0 | 2.2.1.2 | fig|665029.12.peg.2491 or fig|665029.12.peg.6687 or fig|665029.12.peg.2933 or fig|665029.12.peg.6245 | -
Deoxyribokinase | ADP + H+ + deoxyribose-5-phosphate <-> ATP + Thyminose | cytosol_0 | 2.7.1.15 | fig|665029.12.peg.3775 or fig|665029.12.peg.21 | -
beta-D-Glucose-6-phosphate:NADP+ 1-oxoreductase | NADP + beta-D-Glucose 6-phosphate <-> NADPH + H+ + 6-phospho-D-glucono-1-5-lactone | cytosol_0 | 1.1.1.49 | fig|665029.12.peg.5788 or fig|665029.12.peg.2034 | -
6-Phospho-D-glucono-1,5-lactone lactonohydrolase | H2O + 6-phospho-D-glucono-1-5-lactone -> H+ + 6-Phospho-D-gluconate | cytosol_0 | 3.1.1.31 | fig|665029.12.peg.4946 or fig|665029.12.peg.1192 | -